Biosynthesis of cofactors - Macrobrachium nipponense (oriental river prawn)
KEGG pathway mnz01240
Organism: Macrobrachium nipponense (oriental river prawn) (Eukaryotes > Animals > other Arthropods > Crustaceans)
Projected from a reference pathway through KEGG orthologs, so not all of it need apply to this organism.
Class: Pathway map

Ubiquinone biosynthesis, eukaryotes, 4-hydroxybenzoate + polyprenyl-PP => ubiquinone (module M00128, complete in this genome):
(1) 4-Hydroxybenzoate + all-trans-Polyprenyl diphosphate => 4-Hydroxy-3-polyprenylbenzoate. all-trans-Polyprenyl diphosphate + 4-Hydroxybenzoate <=> 4-Hydroxy-3-polyprenylbenzoate + Diphosphate (R05000, EC 2.5.1.39). Catalysed by 4-hydroxybenzoate polyprenyltransferase: Coq2 (135203009).
(2) 4-Hydroxy-3-polyprenylbenzoate => 3,4-Dihydroxy-5-polyprenylbenzoate. 4-Hydroxy-3-polyprenylbenzoate + 2 Reduced [2Fe-2S] ferredoxin + Oxygen + 2 H+ <=> 3,4-Dihydroxy-5-polyprenylbenzoate + 2 Oxidized [2Fe-2S] ferredoxin + H2O (R08770, EC 1.14.15.45). Catalysed by 4-hydroxy-3-polyprenylbenzoate 5-hydroxylase / 2-methoxy-6-polyprenylphenol 4-hydroxylase: 135215076.
(3) 3,4-Dihydroxy-5-polyprenylbenzoate => 3-Methoxy-4-hydroxy-5-polyprenylbenzoate. 3,4-Dihydroxy-5-polyprenylbenzoate + S-Adenosyl-L-methionine <=> 3-Methoxy-4-hydroxy-5-polyprenylbenzoate + S-Adenosyl-L-homocysteine (R08771, EC 2.1.1.114). Catalysed by polyprenyldihydroxybenzoate methyltransferase / 3-demethylubiquinol 3-O-methyltransferase: Coq3 (135210302).
(4) 3-Methoxy-4-hydroxy-5-polyprenylbenzoate => 2-Polyprenyl-6-methoxyphenol. 3-Methoxy-4-hydroxy-5-polyprenylbenzoate <=> 2-Polyprenyl-6-methoxyphenol + CO2 (R08772, EC 4.1.1.130). Catalysed by 4-hydroxy-3-methoxy-5-polyprenylbenzoate decarboxylase: Coq4 (135200264).
(5) 2-Polyprenyl-6-methoxyphenol => 2-Methoxy-6-all-trans-polyprenyl-1,4-benzoquinol. 2-Polyprenyl-6-methoxyphenol + 2 Reduced [2Fe-2S] ferredoxin + Oxygen + 2 H+ <=> 2-Methoxy-6-all-trans-polyprenyl-1,4-benzoquinol + 2 Oxidized [2Fe-2S] ferredoxin + H2O (R13426, EC 1.14.15.46). Catalysed by 4-hydroxy-3-polyprenylbenzoate 5-hydroxylase / 2-methoxy-6-polyprenylphenol 4-hydroxylase: 135215076.
(6) 2-Methoxy-6-all-trans-polyprenyl-1,4-benzoquinol => 5-Methoxy-2-methyl-3-(all-trans-polyprenyl)benzene-1,4-diol. S-Adenosyl-L-methionine + 2-Methoxy-6-all-trans-polyprenyl-1,4-benzoquinol <=> S-Adenosyl-L-homocysteine + 5-Methoxy-2-methyl-3-(all-trans-polyprenyl)benzene-1,4-diol (R09737, EC 2.1.1.201). Catalysed by 2-methoxy-6-polyprenyl-1,4-benzoquinol methylase: 135226385.
(7) 5-Methoxy-2-methyl-3-(all-trans-polyprenyl)benzene-1,4-diol => 2-Polyprenyl-3-methyl-6-methoxy-1,4-benzoquinone. Reaction R13456. No gene is listed for this step.
(8) 2-Polyprenyl-3-methyl-6-methoxy-1,4-benzoquinone => 2-Polyprenyl-3-methyl-5-hydroxy-6-methoxy-1,4-benzoquinone. 2-Polyprenyl-3-methyl-6-methoxy-1,4-benzoquinone + NADH + Oxygen <=> 2-Polyprenyl-3-methyl-5-hydroxy-6-methoxy-1,4-benzoquinone + NAD+ + H2O (R13408, EC 1.14.13.253). Catalysed by 3-demethoxyubiquinone 3-hydroxylase (NADH): Coq7 (135212999).
(9) 2-Polyprenyl-3-methyl-5-hydroxy-6-methoxy-1,4-benzoquinone => Ubiquinone. 2-Polyprenyl-3-methyl-5-hydroxy-6-methoxy-1,4-benzoquinone + S-Adenosyl-L-methionine <=> Ubiquinone + S-Adenosyl-L-homocysteine (R08781, EC 2.1.1.64). Catalysed by polyprenyldihydroxybenzoate methyltransferase / 3-demethylubiquinol 3-O-methyltransferase: Coq3.

Adenine ribonucleotide biosynthesis, IMP => ADP,ATP (module M00049, complete in this genome):
(1) IMP => N6-(1,2-Dicarboxyethyl)-AMP. GTP + IMP + L-Aspartate <=> GDP + Orthophosphate + N6-(1,2-Dicarboxyethyl)-AMP (R01135, EC 6.3.4.4). Catalysed by adenylosuccinate synthase: Adss (135207530).
(2) N6-(1,2-Dicarboxyethyl)-AMP => AMP. N6-(1,2-Dicarboxyethyl)-AMP <=> Fumarate + AMP (R01083, EC 4.3.2.2). Catalysed by adenylosuccinate lyase: Adsl (135203232).
(3) AMP => ADP. ATP + AMP <=> 2 ADP (R00127, EC 2.7.4.3). Catalysed by adenylate kinase: Ak1 (135213101), Ak2 (135222049); adenylate kinase: Ak6 (135201797). Alternatively: Nucleoside triphosphate + AMP <=> NDP + ADP (R00333, EC 2.7.4.10). Catalysed by nucleoside-triphosphate--adenylate kinase: Ak3 (135208625).
(4) ADP => ATP. ATP + NDP <=> ADP + Nucleoside triphosphate (R00331, EC 2.7.4.6). Catalysed by nucleoside-diphosphate kinase: nmdyn-D7 (135214510), awd (135215429).

Pyrimidine ribonucleotide biosynthesis, UMP => UDP/UTP,CDP/CTP (module M00052, complete in this genome):
(1) UMP <=> UDP. ATP + UMP <=> ADP + UDP (R00158, EC 2.7.4.14). Catalysed by UMP-CMP kinase: Dak1 (135221977).
(2) UDP <=> UTP. ATP + UDP <=> ADP + UTP (R00156, EC 2.7.4.6). Catalysed by nucleoside-diphosphate kinase: nmdyn-D7, awd.
(3) UTP => CTP. ATP + UTP + Ammonia <=> ADP + Orthophosphate + CTP (R00571, EC 6.3.4.2). Catalysed by CTP synthase: Ctps (135200002). Alternatively: ATP + UTP + L-Glutamine + H2O <=> ADP + Orthophosphate + CTP + L-Glutamate (R00573, EC 6.3.4.2). Catalysed by CTP synthase: Ctps.
(4) CTP <=> CDP. ATP + CDP <=> ADP + CTP (R00570, EC 2.7.4.6). Catalysed by nucleoside-diphosphate kinase: nmdyn-D7, awd.

C1-unit interconversion, eukaryotes (module M00141, complete in this genome):
(1) Tetrahydrofolate => 5,10-Methylenetetrahydrofolate. 5,10-Methylenetetrahydrofolate + Glycine + H2O <=> Tetrahydrofolate + L-Serine (R00945, EC 2.1.2.1). Catalysed by glycine hydroxymethyltransferase: Shmt (135217073).
(2) 5,10-Methylenetetrahydrofolate <=> 5,10-Methenyltetrahydrofolate. 5,10-Methylenetetrahydrofolate + NADP+ <=> 5,10-Methenyltetrahydrofolate + NADPH (R01220, EC 1.5.1.5). Catalysed by methylenetetrahydrofolate dehydrogenase (NADP+) / methenyltetrahydrofolate cyclohydrolase / formyltetrahydrofolate synthetase: pug (135207583), 135207585. Alternatively: 5,10-Methylenetetrahydrofolate + NAD+ <=> 5,10-Methenyltetrahydrofolate + NADH (R01218, EC 1.5.1.15). Catalysed by methylenetetrahydrofolate dehydrogenase(NAD+) / 5,10-methenyltetrahydrofolate cyclohydrolase: 135211890.
(3) 5,10-Methenyltetrahydrofolate <=> 10-Formyltetrahydrofolate. 5,10-Methenyltetrahydrofolate + H2O <=> 10-Formyltetrahydrofolate + H+ (R01655, EC 3.5.4.9). Catalysed by methylenetetrahydrofolate dehydrogenase (NADP+) / methenyltetrahydrofolate cyclohydrolase / formyltetrahydrofolate synthetase: pug, 135207585; methylenetetrahydrofolate dehydrogenase(NAD+) / 5,10-methenyltetrahydrofolate cyclohydrolase: 135211890.
(4) 10-Formyltetrahydrofolate => Tetrahydrofolate. Tetrahydrofolate + Formate + ATP <=> ADP + Orthophosphate + 10-Formyltetrahydrofolate (R00943, EC 6.3.4.3). Catalysed by methylenetetrahydrofolate dehydrogenase (NADP+) / methenyltetrahydrofolate cyclohydrolase / formyltetrahydrofolate synthetase: pug, 135207585.

Coenzyme A biosynthesis, pantothenate => CoA (module M00120, complete in this genome):
(1) Pantothenate => D-4'-Phosphopantothenate. ATP + Pantothenate <=> ADP + D-4'-Phosphopantothenate (R03018, EC 2.7.1.33). Catalysed by type II pantothenate kinase: 135202340.
(2) D-4'-Phosphopantothenate => (R)-4'-Phosphopantothenoyl-L-cysteine. ATP + D-4'-Phosphopantothenate + L-Cysteine <=> AMP + Diphosphate + (R)-4'-Phosphopantothenoyl-L-cysteine (R04230, EC 6.3.2.51). Catalysed by phosphopantothenate---cysteine ligase (ATP): Ppcs (135196446).
(3) (R)-4'-Phosphopantothenoyl-L-cysteine => Pantetheine 4'-phosphate. (R)-4'-Phosphopantothenoyl-L-cysteine <=> Pantetheine 4'-phosphate + CO2 (R03269, EC 4.1.1.36). Catalysed by phosphopantothenoylcysteine decarboxylase: 135225161, 135225162.
(4) Pantetheine 4'-phosphate => Dephospho-CoA. ATP + Pantetheine 4'-phosphate <=> Diphosphate + Dephospho-CoA (R03035, EC 2.7.7.3). Catalysed by phosphopantetheine adenylyltransferase / dephospho-CoA kinase: 135202859, 135202860.
(5) Dephospho-CoA => CoA. ATP + Dephospho-CoA <=> ADP + CoA (R00130, EC 2.7.1.24). Catalysed by phosphopantetheine adenylyltransferase / dephospho-CoA kinase: 135202859, 135202860.

Molybdenum cofactor biosynthesis, GTP => molybdenum cofactor (module M00880, complete in this genome):
(1) GTP => (8S)-3',8-Cyclo-7,8-dihydroguanosine 5'-triphosphate. GTP + S-Adenosyl-L-methionine + Reduced acceptor <=> (8S)-3',8-Cyclo-7,8-dihydroguanosine 5'-triphosphate + 5'-Deoxyadenosine + L-Methionine + Acceptor (R09394, EC 4.1.99.22). Catalysed by GTP 3',8-cyclase / cyclic pyranopterin monophosphate synthase: 135223986.
(2) (8S)-3',8-Cyclo-7,8-dihydroguanosine 5'-triphosphate => Precursor Z. (8S)-3',8-Cyclo-7,8-dihydroguanosine 5'-triphosphate + H2O <=> Precursor Z + Diphosphate (R11372, EC 4.6.1.17). Catalysed by GTP 3',8-cyclase / cyclic pyranopterin monophosphate synthase: 135223986.
(3) Precursor Z => Molybdopterin. Precursor Z + 2 Thiocarboxy-[sulfur-carrier protein] <=> Molybdopterin + 2 Sulfur-carrier protein (R09395, EC 2.8.1.12). Catalysed by molybdopterin synthase catalytic subunit: Mocs2B (135204146).
(4) Molybdopterin => Adenylated molybdopterin. ATP + Molybdopterin <=> Diphosphate + Adenylated molybdopterin (R09726, EC 2.7.7.75). Catalysed by gephyrin: cin (135200447).
(5) Adenylated molybdopterin => Molybdoenzyme molybdenum cofactor. Adenylated molybdopterin + Molybdate <=> Molybdoenzyme molybdenum cofactor + AMP + H2O (R09735, EC 2.10.1.1). Catalysed by gephyrin: cin.

Lipoic acid biosynthesis, animals and bacteria, octanoyl-ACP => dihydrolipoyl-H => dihydrolipoyl-E2 (module M00883, complete in this genome):
(1) Octanoyl-[acp] => [Glycine cleavage system H]-N6-octanoyl-L-lysine. Octanoyl-[acp] + Glycine cleavage system H <=> [Glycine cleavage system H]-N6-octanoyl-L-lysine + Acyl-carrier protein (R12428, EC 2.3.1.181). Catalysed by lipoyl(octanoyl) transferase 2: Lipt2 (135201688).
(2) [Glycine cleavage system H]-N6-octanoyl-L-lysine => Dihydrolipoylprotein. [Glycine cleavage system H]-N6-octanoyl-L-lysine + [Fe-S] cluster scaffold protein carrying a [4Fe-4S]2+ cluster + 2 S-Adenosyl-L-methionine + 2 Reduced [2Fe-2S] ferredoxin + 8 H+ <=> Dihydrolipoylprotein + [Fe-S] cluster scaffold protein + 2 Hydrogen sulfide + 4 Fe2+ + 2 L-Methionine + 2 5'-Deoxyadenosine + 2 Oxidized [2Fe-2S] ferredoxin (R12424, EC 2.8.1.8). Catalysed by lipoyl synthase: Las (135215461).
(3) Dihydrolipoylprotein => Enzyme N6-(dihydrolipoyl)lysine. Dihydrolipoylprotein + Lipoyl-carrier protein E2 <=> Glycine cleavage system H + Enzyme N6-(dihydrolipoyl)lysine (R12432, EC 2.3.1.204). Catalysed by lipoyltransferase 1: Lipt1 (135198812).

Glutathione biosynthesis, glutamate => glutathione (module M00118, complete in this genome):
(1) L-Glutamate => gamma-L-Glutamyl-L-cysteine. ATP + L-Glutamate + L-Cysteine <=> ADP + Orthophosphate + gamma-L-Glutamyl-L-cysteine (R00894, EC 6.3.2.2). Catalysed by glutamate---cysteine ligase catalytic subunit: Gclc (135221940); glutamate---cysteine ligase regulatory subunit: Gclm (135220657).
(2) gamma-L-Glutamyl-L-cysteine => Glutathione. ATP + gamma-L-Glutamyl-L-cysteine + Glycine <=> ADP + Orthophosphate + Glutathione (R00497, EC 6.3.2.3). Catalysed by glutathione synthase: 135216867.

Heme biosynthesis, plants and bacteria, glutamate => heme (module M00121, partly present):
(1) L-Glutamate => L-Glutamyl-tRNA(Glu). tRNA(Glu) + L-Glutamate + ATP <=> L-Glutamyl-tRNA(Glu) + Diphosphate + AMP (R05578, EC 6.1.1.17). Catalysed by bifunctional glutamyl/prolyl-tRNA synthetase: GluProRS (135226550).
(2) L-Glutamyl-tRNA(Glu) => (S)-4-Amino-5-oxopentanoate. Reaction R04109. No gene is listed for this step.
(3) (S)-4-Amino-5-oxopentanoate => 5-Aminolevulinate. Reaction R02272. No gene is listed for this step.
(4) 5-Aminolevulinate => Porphobilinogen. 2 5-Aminolevulinate <=> Porphobilinogen + 2 H2O (R00036, EC 4.2.1.24). Catalysed by porphobilinogen synthase: 135207833, 135207834.
(5) Porphobilinogen => Hydroxymethylbilane. 4 Porphobilinogen + H2O <=> Hydroxymethylbilane + 4 Ammonia (R00084, EC 2.5.1.61). Catalysed by hydroxymethylbilane synthase: l(3)02640 (135206023).
(6) Hydroxymethylbilane => Uroporphyrinogen III. Hydroxymethylbilane <=> Uroporphyrinogen III + H2O (R03165, EC 4.2.1.75). Catalysed by uroporphyrinogen-III synthase: 135209651.
(7) Uroporphyrinogen III => Coproporphyrinogen III. Uroporphyrinogen III <=> Coproporphyrinogen III + 4 CO2 (R03197, EC 4.1.1.37). Catalysed by uroporphyrinogen decarboxylase: Urod (135214781).
(8) Coproporphyrinogen III => Protoporphyrinogen IX. Coproporphyrinogen III + Oxygen <=> Protoporphyrinogen IX + 2 CO2 + 2 H2O (R03220, EC 1.3.3.3). Catalysed by coproporphyrinogen III oxidase: Coprox (135198779).
(9) Protoporphyrinogen IX => Protoporphyrin. Reaction R03222 or R09489 or R12605. No gene is listed for this step.
(10) Protoporphyrin => Heme. Protoporphyrin + Fe2+ <=> Heme + 2 H+ (R00310, EC 4.98.1.1). Catalysed by protoporphyrin/coproporphyrin ferrochelatase: 135214434, 135214435.

Ascorbate biosynthesis, animals, glucose-1P => ascorbate (module M00129, partly present):
(1) D-Glucose 1-phosphate => UDP-glucose. UTP + D-Glucose 1-phosphate <=> Diphosphate + UDP-glucose (R00289, EC 2.7.7.9). Catalysed by UTP--glucose-1-phosphate uridylyltransferase: 135221637, 135225189.
(2) UDP-glucose => UDP-glucuronate. UDP-glucose + H2O + 2 NAD+ <=> UDP-glucuronate + 2 NADH + 2 H+ (R00286, EC 1.1.1.22). Catalysed by UDPglucose 6-dehydrogenase: sgl (135213176).
(3) UDP-glucuronate => beta-D-Glucuronoside. UDP-glucuronate + ROH <=> UDP + beta-D-Glucuronoside (R01383, EC 2.4.1.17). Catalysed by glucuronosyltransferase: 135207970, 135213027, 135213423, 135219866, 135221087.
(4) beta-D-Glucuronoside => D-Glucuronate. H2O + beta-D-Glucuronoside <=> D-Glucuronate + Alcohol (R01478, EC 3.2.1.31). Catalysed by beta-glucuronidase: 135203770, 135213624.
(5) D-Glucuronate => L-Gulonate. L-Gulonate + NADP+ <=> D-Glucuronate + NADPH + H+ (R01481, EC 1.1.1.2). Catalysed by alcohol dehydrogenase (NADP+): 135211876, 135211878, 135211880, 135212034, 135212038.
(6) L-Gulonate => L-Gulono-1,4-lactone. L-Gulono-1,4-lactone + H2O <=> L-Gulonate (R02933, EC 3.1.1.17). Catalysed by gluconolactonase: 135216794, 135218675.
(7) L-Gulono-1,4-lactone => Ascorbate. Reaction R03184 then R00647 or R10053. No gene is listed for this step.

De novo pyrimidine biosynthesis, glutamine (+ PRPP) => UMP (module M00051, partly present):
(1) L-Glutamine => Carbamoyl phosphate. 2 ATP + L-Glutamine + HCO3- + H2O <=> 2 ADP + Orthophosphate + L-Glutamate + Carbamoyl phosphate (R00575, EC 6.3.5.5). Catalysed by carbamoyl-phosphate synthase / aspartate carbamoyltransferase / dihydroorotase: rudimentary (135197931).
(2) Carbamoyl phosphate => N-Carbamoyl-L-aspartate. Carbamoyl phosphate + L-Aspartate <=> Orthophosphate + N-Carbamoyl-L-aspartate (R01397, EC 2.1.3.2). Catalysed by carbamoyl-phosphate synthase / aspartate carbamoyltransferase / dihydroorotase: rudimentary.
(3) N-Carbamoyl-L-aspartate => (S)-Dihydroorotate. (S)-Dihydroorotate + H2O <=> N-Carbamoyl-L-aspartate (R01993, EC 3.5.2.3). Catalysed by carbamoyl-phosphate synthase / aspartate carbamoyltransferase / dihydroorotase: rudimentary.
(4) (S)-Dihydroorotate => Orotate. (S)-Dihydroorotate + Quinone <=> Orotate + Hydroquinone (R01868, EC 1.3.5.2). Catalysed by dihydroorotate dehydrogenase: 135223804.
(5) Orotate + 5-Phospho-alpha-D-ribose 1-diphosphate => Orotidine 5'-phosphate. Orotidine 5'-phosphate + Diphosphate <=> Orotate + 5-Phospho-alpha-D-ribose 1-diphosphate (R01870, EC 2.4.2.10). Catalysed by uridine monophosphate synthetase: r-l (135214326).
(6) Orotidine 5'-phosphate => UMP. Orotidine 5'-phosphate <=> UMP + CO2 (R00965, EC 4.1.1.23). Catalysed by uridine monophosphate synthetase: r-l.

NAD biosynthesis, tryptophan => quinolinate => NAD (module M00912, partly present):
(1) L-Tryptophan => L-Formylkynurenine. L-Tryptophan + Oxygen <=> L-Formylkynurenine (R00678, EC 1.13.11.11). Catalysed by tryptophan 2,3-dioxygenase: vermilion (135202203).
(2) L-Formylkynurenine => L-Kynurenine. L-Formylkynurenine + H2O <=> Formate + L-Kynurenine (R01959, EC 3.5.1.9). Catalysed by arylformamidase: 135207463.
(3) L-Kynurenine => 3-Hydroxy-L-kynurenine. L-Kynurenine + Oxygen + NADPH + H+ <=> 3-Hydroxy-L-kynurenine + NADP+ + H2O (R01960, EC 1.14.13.9). Catalysed by kynurenine 3-monooxygenase: cn (135205046).
(4) 3-Hydroxy-L-kynurenine => 3-Hydroxyanthranilate. 3-Hydroxy-L-kynurenine + H2O <=> 3-Hydroxyanthranilate + L-Alanine (R02668, EC 3.7.1.3). Catalysed by kynureninase: 135214302, 135216022.
(5) 3-Hydroxyanthranilate => 2-Amino-3-carboxymuconate semialdehyde. 3-Hydroxyanthranilate + Oxygen <=> 2-Amino-3-carboxymuconate semialdehyde (R02665, EC 1.13.11.6). Catalysed by 3-hydroxyanthranilate 3,4-dioxygenase: 135195840.
(6) 2-Amino-3-carboxymuconate semialdehyde => Quinolinate. Quinolinate + H2O <=> 2-Amino-3-carboxymuconate semialdehyde (R04293). Non-enzymatic.
(7) Quinolinate => Nicotinate D-ribonucleotide. Reaction R03348. No gene is listed for this step.
(8) Nicotinate D-ribonucleotide => Deamino-NAD+. Reaction R03005. No gene is listed for this step.
(9) Deamino-NAD+ => NAD+. ATP + Deamino-NAD+ + L-Glutamine + H2O <=> AMP + Diphosphate + NAD+ + L-Glutamate (R00257, EC 6.3.5.1). Catalysed by NAD+ synthase (glutamine-hydrolysing): 135204057, Nadsyn (135224397).

Lipoic acid biosynthesis, plants and bacteria, octanoyl-ACP => dihydrolipoyl-E2/H (module M00881, partly present):
(1) Octanoyl-[acp] => [Lipoyl-carrier protein E2]-N6-octanoyl-L-lysine. Octanoyl-[acp] + Lipoyl-carrier protein E2 <=> [Lipoyl-carrier protein E2]-N6-octanoyl-L-lysine + Acyl-carrier protein (R12427, EC 2.3.1.181). Catalysed by lipoyltransferase 1: Lipt1.
(2) [Lipoyl-carrier protein E2]-N6-octanoyl-L-lysine => Enzyme N6-(dihydrolipoyl)lysine. [Lipoyl-carrier protein E2]-N6-octanoyl-L-lysine + [Fe-S] cluster scaffold protein carrying a [4Fe-4S]2+ cluster + 2 S-Adenosyl-L-methionine + 2 Reduced [2Fe-2S] ferredoxin + 8 H+ <=> Enzyme N6-(dihydrolipoyl)lysine + [Fe-S] cluster scaffold protein + 2 Hydrogen sulfide + 4 Fe2+ + 2 L-Methionine + 2 5'-Deoxyadenosine + 2 Oxidized [2Fe-2S] ferredoxin (R12423, EC 2.8.1.8). Catalysed by lipoyl synthase: Las.
(3) From the substrate of step 1: Octanoyl-[acp] => [Glycine cleavage system H]-N6-octanoyl-L-lysine. Reaction R12428 (Lipt2), as in step 1 of module M00883.
(4) [Glycine cleavage system H]-N6-octanoyl-L-lysine => Dihydrolipoylprotein. Reaction R12424 (Las), as in step 2 of module M00883.

Further reactions:
- Malonyl-[acp] methyl ester => 3-Ketoglutaryl-[acp] methyl ester. Malonyl-[acp] methyl ester + Malonyl-[acyl-carrier protein] <=> 3-Ketoglutaryl-[acp] methyl ester + CO2 + Acyl-carrier protein (R10115, EC 2.3.1.179). Catalysed by 3-oxoacyl-[acyl-carrier-protein] synthase II: 135227148.
- Glutaryl-[acp] methyl ester => 3-Ketopimeloyl-[acp] methyl ester. Glutaryl-[acp] methyl ester + Malonyl-[acyl-carrier protein] <=> 3-Ketopimeloyl-[acp] methyl ester + CO2 + Acyl-carrier protein (R10119, EC 2.3.1.179). Catalysed by 3-oxoacyl-[acyl-carrier-protein] synthase II: 135227148.
- Riboflavin => FMN. ATP + Riboflavin <=> ADP + FMN (R00549, EC 2.7.1.26). Catalysed by riboflavin kinase: Rfk (135200289).
- FMN => FAD. ATP + FMN <=> Diphosphate + FAD (R00161, EC 2.7.7.2). Catalysed by FAD synthetase: 135196116.
- 5-Methoxy-2-methyl-3-(all-trans-polyprenyl)benzene-1,4-diol => 3-Demethylubiquinol. 5-Methoxy-2-methyl-3-(all-trans-polyprenyl)benzene-1,4-diol + Reduced acceptor + Oxygen <=> 3-Demethylubiquinol + Acceptor + H2O (R12067, EC 1.14.99.60). Catalysed by 3-demethoxyubiquinol 3-hydroxylase: Coq7.
- Cob(II)yrinate a,c diamide => Adenosyl cobyrinate a,c diamide. 2 ATP + 2 Cob(II)yrinate a,c diamide + [Reduced NADPH---hemoprotein reductase] <=> 2 Triphosphate + 2 Adenosyl cobyrinate a,c diamide + [Oxidized NADPH---hemoprotein reductase] (R12184, EC 2.5.1.17). Catalysed by cob(I)alamin adenosyltransferase: 135210825.
- Coproporphyrin III => Fe-coproporphyrin III. Fe-coproporphyrin III + 2 H+ <=> Coproporphyrin III + Fe2+ (R11329, EC 4.99.1.9). Catalysed by protoporphyrin/coproporphyrin ferrochelatase: 135214434, 135214435.
- D-Fructose 6-phosphate => D-Mannose 6-phosphate. D-Mannose 6-phosphate <=> D-Fructose 6-phosphate (R00772, EC 5.3.1.8). Catalysed by mannose-6-phosphate isomerase: Mpi (135200166).
- D-Mannose 6-phosphate <=> D-Mannose 1-phosphate (R01818, EC 5.4.2.8). Catalysed by phosphomannomutase: 135203330, 135203341.
- D-Mannose 1-phosphate => GDP-mannose. GTP + D-Mannose 1-phosphate <=> Diphosphate + GDP-mannose (R00885, EC 2.7.7.13). Catalysed by mannose-1-phosphate guanylyltransferase: 135220801, Gmppb (135220807), Gmppa (135226700).
- Glycine => 5-Aminolevulinate. Succinyl-CoA + Glycine <=> 5-Aminolevulinate + CoA + CO2 (R00830, EC 2.3.1.37). Catalysed by 5-aminolevulinate synthase: Alas (135204889).
- Dihydropteroate => Dihydrofolate. ATP + Dihydropteroate + L-Glutamate <=> ADP + Orthophosphate + Dihydrofolate (R02237, EC 6.3.2.17). Catalysed by folylpolyglutamate synthase: 135226694.
- Dihydrofolate <=> Tetrahydrofolate. Tetrahydrofolate + NAD+ <=> Dihydrofolate + NADH + H+ (R00936, EC 1.5.1.3). Catalysed by dihydrofolate reductase: Dhfr (135217737).
- Dihydrofolate <=> Tetrahydrofolate. Tetrahydrofolate + NADP+ <=> Dihydrofolate + NADPH + H+ (R00939, EC 1.5.1.3). Catalysed by dihydrofolate reductase: Dhfr.
- 2-Oxo-3-hydroxy-4-phosphobutanoate <=> O-Phospho-4-hydroxy-L-threonine. O-Phospho-4-hydroxy-L-threonine + 2-Oxoglutarate <=> 2-Oxo-3-hydroxy-4-phosphobutanoate + L-Glutamate (R05085, EC 2.6.1.52). Catalysed by phosphoserine aminotransferase: 135198117.
- Pyridoxine phosphate => Pyridoxal phosphate. Pyridoxine phosphate + Oxygen <=> Hydrogen peroxide + Pyridoxal phosphate (R00278, EC 1.4.3.5). Catalysed by pyridoxamine 5'-phosphate oxidase: 135211231.
- Thiamin monophosphate => Thiamine. Thiamin monophosphate + H2O <=> Thiamine + Orthophosphate (R02135, EC 3.1.3.1). Catalysed by alkaline phosphatase: 135197753, 135197956, 135204055, 135204103, 135204104, 135204213, 135204241, 135208010, 135208033, 135208034, 135208045, 135208046, 135208048, 135208460, 135210820, 135210950, 135211898, 135216862, 135218643.
- Thiamine => Thiamin diphosphate. ATP + Thiamine <=> AMP + Thiamin diphosphate (R00619, EC 2.7.6.2). Catalysed by thiamine pyrophosphokinase: 135223681.
- L-Aspartate => Iminoaspartate. L-Aspartate + NAD+ <=> Iminoaspartate + NADH + H+ (R07410, EC 1.4.1.21). Catalysed by aspartate dehydrogenase: 135205482.
- L-Aspartate => Iminoaspartate. L-Aspartate + NADP+ <=> Iminoaspartate + NADPH + H+ (R07407, EC 1.4.1.21). Catalysed by aspartate dehydrogenase: 135205482.
- L-Valine <=> 3-Methyl-2-oxobutanoic acid. L-Valine + 2-Oxoglutarate <=> 3-Methyl-2-oxobutanoic acid + L-Glutamate (R01214, EC 2.6.1.42). Catalysed by branched-chain amino acid aminotransferase: Bcat (135198548).
- 3-Aminopropanal => beta-Alanine. 3-Aminopropanal + NAD+ + H2O <=> beta-Alanine + NADH + H+ (R00904, EC 1.2.1.3). Catalysed by aldehyde dehydrogenase (NAD+): Aldh (135197990), 135199003, 135213792.
- 7,8-Dihydroneopterin 3'-triphosphate => 7,8-Dihydroneopterin. 7,8-Dihydroneopterin 3'-triphosphate + 3 H2O <=> 7,8-Dihydroneopterin + 3 Orthophosphate (R04620, EC 3.1.3.1). Catalysed by alkaline phosphatase: 135197753, 135197956, 135204055, 135204103, 135204104, 135204213, 135204241, 135208010, 135208033, 135208034, 135208045, 135208046, 135208048, 135208460, 135210820, 135210950, 135211898, 135216862, 135218643.
- Phylloquinol => Vitamin K1 epoxide. Gla protein + Vitamin K1 epoxide + H2O <=> Gla protein precursor + Phylloquinol + CO2 + Oxygen (R05144, EC 4.1.1.90). Catalysed by vitamin K-dependent gamma-carboxylase: 135217674.
- Vitamin K1 epoxide => Phylloquinone. Phylloquinone + Oxidized dithiothreitol + H2O <=> Vitamin K1 epoxide + Dithiothreitol (R03511, EC 1.17.4.4). Catalysed by vitamin-K-epoxide reductase (warfarin-sensitive): Vkor (135220824).
- Heme => Heme O. Heme + H2O + trans,trans-Farnesyl diphosphate <=> Heme O + Diphosphate (R07411, EC 2.5.1.141). Catalysed by heme o synthase: Cox10 (135202529).
- Heme O => Heme A. Heme O + H2O + 2 Acceptor <=> Heme A + 2 Reduced acceptor (R07412, EC 1.17.99.9). Catalysed by heme a synthase: 135226474.
- GTP => 7,8-Dihydroneopterin 3'-triphosphate. GTP + H2O <=> 7,8-Dihydroneopterin 3'-triphosphate + Formate (R00424, EC 3.5.4.16). Catalysed by GTP cyclohydrolase IA: Pu (135200286).
- 7,8-Dihydroneopterin 3'-triphosphate => 6-Pyruvoyltetrahydropterin. 7,8-Dihydroneopterin 3'-triphosphate <=> 6-Pyruvoyltetrahydropterin + Triphosphate (R04286, EC 4.2.3.12). Catalysed by 6-pyruvoyltetrahydropterin/6-carboxytetrahydropterin synthase: purple (135225233).
- 6-Pyruvoyltetrahydropterin => Tetrahydrobiopterin. Tetrahydrobiopterin + 2 NADP+ <=> 6-Pyruvoyltetrahydropterin + 2 NADPH + 2 H+ (R08208, EC 1.1.1.153). Catalysed by sepiapterin reductase: 135200741.
- Menaquinol => 2,3-Epoxymenaquinone. 2,3-Epoxymenaquinone + Gla protein + H2O <=> Menaquinol + Gla protein precursor + CO2 + Oxygen (R09991, EC 4.1.1.90). Catalysed by vitamin K-dependent gamma-carboxylase: 135217674.
- 2,3-Epoxymenaquinone => Menaquinone. 2,3-Epoxymenaquinone + Dithiothreitol <=> Menaquinone + Oxidized dithiothreitol + H2O (R09992, EC 1.17.4.4). Catalysed by vitamin-K-epoxide reductase (warfarin-sensitive): Vkor.
- NAD+ => NADP+. ATP + NAD+ <=> ADP + NADP+ (R00104, EC 2.7.1.23). Catalysed by NAD+ kinase: 135196417, Nadk2 (135219355).
- Dihydrofolate <=> Folate. Dihydrofolate + NAD+ <=> Folate + NADH + H+ (R02235, EC 1.5.1.3). Catalysed by dihydrofolate reductase: Dhfr.
- Folate => Tetrahydrofolate. Tetrahydrofolate + 2 NAD+ <=> Folate + 2 NADH + 2 H+ (R00937, EC 1.5.1.3). Catalysed by dihydrofolate reductase: Dhfr.
- Tetrahydrofolate <=> THF-L-glutamate. ATP + Tetrahydrofolate + L-Glutamate <=> ADP + Orthophosphate + THF-L-glutamate (R00942, EC 6.3.2.17). Catalysed by folylpolyglutamate synthase: 135226694.
- Folate => Tetrahydrofolate. Tetrahydrofolate + 2 NADP+ <=> Folate + 2 NADPH + 2 H+ (R00940, EC 1.5.1.3). Catalysed by dihydrofolate reductase: Dhfr.
- Dihydrofolate <=> Folate. Dihydrofolate + NADP+ <=> Folate + NADPH + H+ (R02236, EC 1.5.1.3). Catalysed by dihydrofolate reductase: Dhfr.
- Enzyme N6-(dihydrolipoyl)lysine <=> Enzyme N6-(lipoyl)lysine. Enzyme N6-(dihydrolipoyl)lysine + NAD+ <=> Enzyme N6-(lipoyl)lysine + NADH + H+ (R07618, EC 1.8.1.4). Catalysed by dihydrolipoyl dehydrogenase: 135224739.
- beta-Carotene => Retinal. beta-Carotene + Oxygen <=> 2 Retinal (R00032, EC 1.13.11.63). Catalysed by beta-carotene 15,15'-dioxygenase: 135214444.
- Pyridoxal <=> Pyridoxal phosphate. Pyridoxal phosphate + H2O <=> Pyridoxal + Orthophosphate (R00173, EC 3.1.3.74). Catalysed by pyridoxal phosphate phosphatase PHOSPHO2: 135219967.
- Pyridoxal <=> Pyridoxal phosphate. ATP + Pyridoxal <=> ADP + Pyridoxal phosphate (R00174, EC 2.7.1.35). Catalysed by pyridoxine kinase: 135195498.
- L-Methionine => S-Adenosyl-L-methionine. Orthophosphate + Diphosphate + S-Adenosyl-L-methionine <=> ATP + L-Methionine + H2O (R00177, EC 2.5.1.6). Catalysed by S-adenosylmethionine synthetase: 135226364, Sam-S (135227057).
- Nicotinate => Nicotinate D-ribonucleotide. Nicotinate D-ribonucleotide + Diphosphate + ADP + Orthophosphate <=> Nicotinate + 5-Phospho-alpha-D-ribose 1-diphosphate + ATP + H2O + H+ (R01724, EC 6.3.4.21). Catalysed by nicotinate phosphoribosyltransferase: 135213606, 135213607.
- Cob(I)alamin => Cobamide coenzyme. ATP + Cob(I)alamin <=> Triphosphate + Cobamide coenzyme (R01492, EC 2.5.1.17). Catalysed by cob(I)alamin adenosyltransferase: 135210825.
- Biopterin => Tetrahydrobiopterin. Tetrahydrobiopterin + 2 NADP+ <=> Biopterin + 2 NADPH + 2 H+ (R01812, EC 1.5.1.33). Catalysed by pteridine reductase: 135222268.
- Pyridoxine <=> Pyridoxine phosphate. ATP + Pyridoxine <=> ADP + Pyridoxine phosphate (R01909, EC 2.7.1.35). Catalysed by pyridoxine kinase: 135195498.
- Pyridoxine <=> Pyridoxine phosphate. Pyridoxine + Orthophosphate <=> Pyridoxine phosphate + H2O (R01911, EC 3.1.3.74). Catalysed by pyridoxal phosphate phosphatase PHOSPHO2: 135219967.
- Retinol <=> Retinal. Retinol + NAD+ <=> Retinal + NADH + H+ (R02124, EC 1.1.1.105). Catalysed by all-trans-retinol dehydrogenase (NAD+): 135217037, 135221601, 135221851, 135225460.
- 3-(4-Hydroxyphenyl)pyruvate => Homogentisate. 3-(4-Hydroxyphenyl)pyruvate + Oxygen <=> Homogentisate + CO2 (R02521, EC 1.13.11.27). Catalysed by 4-hydroxyphenylpyruvate dioxygenase: 135207281.
- L-Cysteine => [Enzyme]-S-sulfanylcysteine. [Enzyme]-cysteine + L-Cysteine <=> [Enzyme]-S-sulfanylcysteine + L-Alanine (R07460, EC 2.8.1.7). Catalysed by cysteine desulfurase: Nfs1 (135203681).
- Retinol <=> Retinal. Retinol + NADP+ <=> Retinal + NADPH + H+ (R08379, EC 1.1.1.300). Catalysed by retinol dehydrogenase 11: 135206712, 135206715; retinol dehydrogenase 12: 135206711, 135211024, 135217947, 135223539, 135224555, 135225011, 135226169, 135226381, 135226519; retinol dehydrogenase 13: 135195981.
- Biopterin => 7,8-Dihydrobiopterin. 7,8-Dihydrobiopterin + NADP+ <=> Biopterin + NADPH + H+ (R12644, EC 1.5.1.33). Catalysed by pteridine reductase: 135222268.
- 7,8-Dihydrobiopterin => Tetrahydrobiopterin. Tetrahydrobiopterin + NADP+ <=> 7,8-Dihydrobiopterin + NADPH + H+ (R11765, EC 1.5.1.3, 1.5.1.33). Catalysed by dihydrofolate reductase: Dhfr; pteridine reductase: 135222268.
- THF-polyglutamate <=> THF-polyglutamate. ATP + THF-polyglutamate(n) + L-Glutamate <=> ADP + Orthophosphate + THF-polyglutamate(n+1) (R04241, EC 6.3.2.17). Catalysed by folylpolyglutamate synthase: 135226694.
- THF-polyglutamate => Tetrahydrofolate. THF-polyglutamate + (n-1) H2O <=> Tetrahydrofolate + (n-1) L-Glutamate (R04242, EC 3.4.19.9). Catalysed by gamma-glutamyl hydrolase: 135205935, 135206071, 135206689, 135208752, 135213955.

Modules complete in this genome:
- Ubiquinone biosynthesis, eukaryotes, 4-hydroxybenzoate + polyprenyl-PP => ubiquinone (M00128)
- Adenine ribonucleotide biosynthesis, IMP => ADP,ATP (M00049)
- Pyrimidine ribonucleotide biosynthesis, UMP => UDP/UTP,CDP/CTP (M00052)
- C1-unit interconversion, eukaryotes (M00141)
- Glutathione biosynthesis, glutamate => glutathione (M00118)
- Coenzyme A biosynthesis, pantothenate => CoA (M00120)
- Tetrahydrobiopterin biosynthesis, GTP => BH4 (M00842)
- Lipoic acid biosynthesis, eukaryotes, octanoyl-ACP => dihydrolipoyl-H (M00882)
- Lipoic acid biosynthesis, animals and bacteria, octanoyl-ACP => dihydrolipoyl-H => dihydrolipoyl-E2 (M00883)
- Molybdenum cofactor biosynthesis, GTP => molybdenum cofactor (M00880)
